output (mishakula-group/BioEMMA_article): L-ascorbate degradation II (bacterial, aerobic)
Organism: an organism or community that the file does not name
7 reactions and 8 genes.

reaction | equation | compartment | EC | gene rule | PMID
rxn01911_c0: 3-Dehydro-L-gulonate:NAD+ 2-oxidoreductase | NAD + 3-Dehydro-L-gulonate ⇌ H+ + NADH + 2,3-Dioxo-L-gulonate | cytosol | 1.1.1.130 | GJPNBCKF_03025 | -
rxn01912_c0: 3-Dehydro-L-gulonate:NADP+ 2-oxidoreductase | NADP + 3-Dehydro-L-gulonate ⇌ H+ + NADPH + 2,3-Dioxo-L-gulonate | cytosol | 1.1.1.130 | GJPNBCKF_03025 | -
rxn02280_c0: rxn02280 | 2 H+ + 2 Ascorbate radical → L-Ascorbate + Dehydroascorbate | cytosol | 1.11.1.11 | - | -
rxn00444_c0: L-Ascorbate:hydrogen-peroxide oxidoreductase | H2O2 + L-Ascorbate → 2 H2O + Dehydroascorbate | cytosol | 1.11.1.11 | - | -
rxn02321_c0: L-ribulose-5-phosphate 3-epimerase | L-ribulose-5-phosphate ⇌ L-Xylulose 5-phosphate | cytosol | 5.1.3.22 | GJPNBCKF_02842 or GJPNBCKF_03032 | -
rxn04082_c0: L-ribulose-5-phosphate 4-epimerase | L-ribulose-5-phosphate ⇌ D-Xylulose5-phosphate | cytosol | 5.1.3.4 | GJPNBCKF_01559 or GJPNBCKF_02841 or GJPNBCKF_03033 | -
rxn04928_c0: 3-dehydro-L-gulonate-6-phosphate carboxy-lyase | H+ + 3-keto-L-gulonate-6-phosphate → CO2 + L-Xylulose 5-phosphate | cytosol | 4.1.1.85 | GJPNBCKF_02843 or GJPNBCKF_03031 | -